A KEGG organism pathway
Organism: Shigella flexneri 2003036 (Prokaryotes > Bacteria > Enterobacteria > Shigella)
Genes are placed on KEGG's reference pathway by orthology. The organism may not use every step.

Reaction sequence 1
1. 5-Phospho-alpha-D-ribose 1-diphosphate + L-Glutamine => 5-Phosphoribosylamine. 5-Phosphoribosylamine + Diphosphate + L-Glutamate <=> L-Glutamine + 5-Phospho-alpha-D-ribose 1-diphosphate + H2O (R01072, EC 2.4.2.14). Catalysed by amidophosphoribosyltransferase: SFy_3395.
2. 5-Phosphoribosylamine => 5'-Phosphoribosylglycinamide. ATP + 5-Phosphoribosylamine + Glycine <=> ADP + Orthophosphate + 5'-Phosphoribosylglycinamide (R04144, EC 6.3.4.13). Catalysed by phosphoribosylamine---glycine ligase: SFy_5841.
3. 5'-Phosphoribosylglycinamide => 5'-Phosphoribosyl-N-formylglycinamide. 10-Formyltetrahydrofolate + 5'-Phosphoribosylglycinamide <=> Tetrahydrofolate + 5'-Phosphoribosyl-N-formylglycinamide (R04325, EC 2.1.2.2). Catalysed by phosphoribosylglycinamide formyltransferase 1: SFy_3619. Alternatively: Formate + ATP + 5'-Phosphoribosylglycinamide <=> ADP + Orthophosphate + 5'-Phosphoribosyl-N-formylglycinamide (R06974, EC 6.3.1.21). Catalysed by phosphoribosylglycinamide formyltransferase 2: SFy_2666.
4. 5'-Phosphoribosyl-N-formylglycinamide => 2-(Formamido)-N1-(5'-phosphoribosyl)acetamidine. ATP + 5'-Phosphoribosyl-N-formylglycinamide + L-Glutamine + H2O <=> ADP + Orthophosphate + 2-(Formamido)-N1-(5'-phosphoribosyl)acetamidine + L-Glutamate (R04463, EC 6.3.5.3). Catalysed by phosphoribosylformylglycinamidine synthase: SFy_3699.
5. 2-(Formamido)-N1-(5'-phosphoribosyl)acetamidine => Aminoimidazole ribotide. ATP + 2-(Formamido)-N1-(5'-phosphoribosyl)acetamidine <=> ADP + Orthophosphate + Aminoimidazole ribotide (R04208, EC 6.3.3.1). Catalysed by phosphoribosylformylglycinamidine cyclo-ligase: SFy_3618.
6. Aminoimidazole ribotide => 5-Carboxyamino-1-(5-phospho-D-ribosyl)imidazole. ATP + Aminoimidazole ribotide + HCO3- <=> ADP + Orthophosphate + 5-Carboxyamino-1-(5-phospho-D-ribosyl)imidazole (R07404, EC 6.3.4.18). Catalysed by 5-(carboxyamino)imidazole ribonucleotide synthase: SFy_0576.
7. 5-Carboxyamino-1-(5-phospho-D-ribosyl)imidazole <=> 1-(5-Phospho-D-ribosyl)-5-amino-4-imidazolecarboxylate (R07405, EC 5.4.99.18). Catalysed by 5-(carboxyamino)imidazole ribonucleotide mutase: SFy_0577.
8. 1-(5-Phospho-D-ribosyl)-5-amino-4-imidazolecarboxylate <=> 1-(5'-Phosphoribosyl)-5-amino-4-(N-succinocarboxamide)-imidazole. ATP + 1-(5-Phospho-D-ribosyl)-5-amino-4-imidazolecarboxylate + L-Aspartate <=> ADP + Orthophosphate + 1-(5'-Phosphoribosyl)-5-amino-4-(N-succinocarboxamide)-imidazole (R04591, EC 6.3.2.6). Catalysed by phosphoribosylaminoimidazole-succinocarboxamide synthase: SFy_3584.
9. 1-(5'-Phosphoribosyl)-5-amino-4-(N-succinocarboxamide)-imidazole <=> 1-(5'-Phosphoribosyl)-5-amino-4-imidazolecarboxamide. 1-(5'-Phosphoribosyl)-5-amino-4-(N-succinocarboxamide)-imidazole <=> Fumarate + 1-(5'-Phosphoribosyl)-5-amino-4-imidazolecarboxamide (R04559, EC 4.3.2.2). Catalysed by adenylosuccinate lyase: SFy_1662.
10. 1-(5'-Phosphoribosyl)-5-amino-4-imidazolecarboxamide => 1-(5'-Phosphoribosyl)-5-formamido-4-imidazolecarboxamide. 10-Formyltetrahydrofolate + 1-(5'-Phosphoribosyl)-5-amino-4-imidazolecarboxamide <=> Tetrahydrofolate + 1-(5'-Phosphoribosyl)-5-formamido-4-imidazolecarboxamide (R04560, EC 2.1.2.3). Catalysed by phosphoribosylaminoimidazolecarboxamide formyltransferase / IMP cyclohydrolase: SFy_5843.
11. 1-(5'-Phosphoribosyl)-5-formamido-4-imidazolecarboxamide <=> IMP. IMP + H2O <=> 1-(5'-Phosphoribosyl)-5-formamido-4-imidazolecarboxamide (R01127, EC 3.5.4.10). Catalysed by phosphoribosylaminoimidazolecarboxamide formyltransferase / IMP cyclohydrolase: SFy_5843.

Reaction sequence 2 (genes listed for only part of it)
1. AMP => IMP. Reaction R00181. No gene is listed for this step.
2. IMP => Inosine. IMP + H2O <=> Inosine + Orthophosphate (R01126, EC 3.1.3.5, 3.1.3.-). Catalysed by 5'-nucleotidase: SFy_0839; 5'/3'-nucleotidase: SFy_3938; 5'-nucleotidase / UDP-sugar diphosphatase: SFy_0538; GMP/IMP 5'-nucleotidase: SFy_4857.
3. From the substrate of step 1: AMP => Adenosine. AMP + H2O <=> Adenosine + Orthophosphate (R00183, EC 3.1.3.5). Catalysed by 5'-nucleotidase: SFy_0839; 5'/3'-nucleotidase: SFy_3938; 5'-nucleotidase / UDP-sugar diphosphatase: SFy_0538.
4. Adenosine => Inosine. Adenosine + H2O <=> Inosine + Ammonia (R01560, EC 3.5.4.4). Catalysed by adenosine deaminase: SFy_2355; purine-nucleoside/S-methyl-5'-thioadenosine phosphorylase / adenosine deaminase: SFy_3769.
5. Inosine <=> Hypoxanthine. Inosine + Orthophosphate <=> Hypoxanthine + alpha-D-Ribose 1-phosphate (R01863, EC 2.4.2.1). Catalysed by purine-nucleoside phosphorylase: SFy_6341; purine-nucleoside/S-methyl-5'-thioadenosine phosphorylase / adenosine deaminase: SFy_3769; purine/pyrimidine-nucleoside phosphorylase: SFy_0409.
6. Hypoxanthine => Xanthine. Hypoxanthine + NAD+ + H2O <=> Xanthine + NADH + H+ (R01768, EC 1.17.1.4). Catalysed by xanthine dehydrogenase molybdenum-binding subunit: SFy_4079; xanthine dehydrogenase FAD-binding subunit: SFy_4081; xanthine dehydrogenase iron-sulfur-binding subunit: SFy_4083.
7. Xanthine => Urate. Xanthine + NAD+ + H2O <=> Urate + NADH + H+ (R02103, EC 1.17.1.4). Catalysed by xanthine dehydrogenase molybdenum-binding subunit: SFy_4079; xanthine dehydrogenase FAD-binding subunit: SFy_4081; xanthine dehydrogenase iron-sulfur-binding subunit: SFy_4083.

Reaction sequence 3
1. IMP => Xanthosine 5'-phosphate. IMP + NAD+ + H2O <=> Xanthosine 5'-phosphate + NADH + H+ (R01130, EC 1.1.1.205). Catalysed by IMP dehydrogenase: SFy_3634.
2. Xanthosine 5'-phosphate => GMP. ATP + Xanthosine 5'-phosphate + Ammonia <=> AMP + Diphosphate + GMP (R01230, EC 6.3.5.2). Catalysed by GMP synthase (glutamine-hydrolysing): SFy_3632. Alternatively: ATP + Xanthosine 5'-phosphate + L-Glutamine + H2O <=> AMP + Diphosphate + GMP + L-Glutamate (R01231, EC 6.3.5.2). Catalysed by GMP synthase (glutamine-hydrolysing): SFy_3632.
3. GMP <=> GDP. ATP + GMP <=> ADP + GDP (R00332, EC 2.7.4.8). Catalysed by guanylate kinase: SFy_5255.
4. GDP <=> GTP. ATP + GDP <=> ADP + GTP (R00330, EC 2.7.4.6). Catalysed by nucleoside-diphosphate kinase: SFy_3645.

Reaction sequence 4
1. IMP => N6-(1,2-Dicarboxyethyl)-AMP. GTP + IMP + L-Aspartate <=> GDP + Orthophosphate + N6-(1,2-Dicarboxyethyl)-AMP (R01135, EC 6.3.4.4). Catalysed by adenylosuccinate synthase: SFy_6215.
2. N6-(1,2-Dicarboxyethyl)-AMP => AMP. N6-(1,2-Dicarboxyethyl)-AMP <=> Fumarate + AMP (R01083, EC 4.3.2.2). Catalysed by adenylosuccinate lyase: SFy_1662.
3. AMP <=> ADP. ATP + AMP <=> 2 ADP (R00127, EC 2.7.4.3). Catalysed by adenylate kinase: SFy_0530.
4. ADP <=> ATP. ATP + NDP <=> ADP + Nucleoside triphosphate (R00331, EC 2.7.4.6). Catalysed by nucleoside-diphosphate kinase: SFy_3645.

Reaction sequence 5
1. ADP => dADP. dADP + Thioredoxin disulfide + H2O <=> Thioredoxin + ADP (R02017, EC 1.17.4.1). Catalysed by ribonucleoside-diphosphate reductase alpha chain: SFy_3294, SFy_3837; ribonucleoside-diphosphate reductase beta chain: SFy_3295, SFy_3838.
2. dADP <=> dATP. ATP + dADP <=> ADP + dATP (R01137, EC 2.7.4.6). Catalysed by nucleoside-diphosphate kinase: SFy_3645.
3. New starting compound: GDP => dGDP. dGDP + Thioredoxin disulfide + H2O <=> GDP + Thioredoxin (R02019, EC 1.17.4.1). Catalysed by ribonucleoside-diphosphate reductase alpha chain: SFy_3294, SFy_3837; ribonucleoside-diphosphate reductase beta chain: SFy_3295, SFy_3838.
4. dGDP <=> dGTP. ATP + dGDP <=> ADP + dGTP (R01857, EC 2.7.4.6). Catalysed by nucleoside-diphosphate kinase: SFy_3645.
5. New starting compound: CDP => dCDP. dCDP + Thioredoxin disulfide + H2O <=> Thioredoxin + CDP (R02024, EC 1.17.4.1). Catalysed by ribonucleoside-diphosphate reductase alpha chain: SFy_3294, SFy_3837; ribonucleoside-diphosphate reductase beta chain: SFy_3295, SFy_3838.
6. dCDP => dCTP. ATP + dCDP <=> ADP + dCTP (R02326, EC 2.7.4.6). Catalysed by nucleoside-diphosphate kinase: SFy_3645.
7. New starting compound: UDP => dUDP. dUDP + Thioredoxin disulfide + H2O <=> Thioredoxin + UDP (R02018, EC 1.17.4.1). Catalysed by ribonucleoside-diphosphate reductase alpha chain: SFy_3294, SFy_3837; ribonucleoside-diphosphate reductase beta chain: SFy_3295, SFy_3838.
8. dUDP => dUTP. ATP + dUDP <=> ADP + dUTP (R02331, EC 2.7.4.6). Catalysed by nucleoside-diphosphate kinase: SFy_3645.

Reaction sequence 6 (genes listed for only part of it)
1. GMP => Guanosine. GMP + H2O <=> Guanosine + Orthophosphate (R01227, EC 3.1.3.5, 3.1.3.-). Catalysed by 5'-nucleotidase: SFy_0839; 5'/3'-nucleotidase: SFy_3938; 5'-nucleotidase / UDP-sugar diphosphatase: SFy_0538; GMP/IMP 5'-nucleotidase: SFy_4857.
2. Guanosine <=> Guanine. Guanosine + Orthophosphate <=> Guanine + alpha-D-Ribose 1-phosphate (R02147, EC 2.4.2.1). Catalysed by purine-nucleoside phosphorylase: SFy_6341; purine-nucleoside/S-methyl-5'-thioadenosine phosphorylase / adenosine deaminase: SFy_3769; purine/pyrimidine-nucleoside phosphorylase: SFy_0409.
3. Guanine => Xanthine. Reaction R01676. No gene is listed for this step.
4. Xanthine => Urate. Reaction R02103 (SFy_4079, SFy_4081, SFy_4083), as in step 7 of reaction sequence 2.

Further reactions
  5-Hydroxyisourate => 5-Hydroxy-2-oxo-4-ureido-2,5-dihydro-1H-imidazole-5-carboxylate. 5-Hydroxyisourate + H2O <=> 5-Hydroxy-2-oxo-4-ureido-2,5-dihydro-1H-imidazole-5-carboxylate (R06601, EC 3.5.2.17). Catalysed by 5-hydroxyisourate hydrolase: SFy_2885.
  D-Ribose 5-phosphate => 5-Phospho-alpha-D-ribose 1-diphosphate. ATP + D-Ribose 5-phosphate <=> AMP + 5-Phospho-alpha-D-ribose 1-diphosphate (R01049, EC 2.7.6.1). Catalysed by ribose-phosphate pyrophosphokinase: SFy_1749.
  1-(5'-Phosphoribosyl)-5-amino-4-imidazolecarboxamide <=> 5-Amino-4-imidazolecarboxyamide. 1-(5'-Phosphoribosyl)-5-amino-4-imidazolecarboxamide + Diphosphate <=> 5-Amino-4-imidazolecarboxyamide + 5-Phospho-alpha-D-ribose 1-diphosphate (R04378, EC 2.4.2.7). Catalysed by adenine phosphoribosyltransferase: SFy_0523.
  AMP => Adenine. AMP + H2O <=> Adenine + D-Ribose 5-phosphate (R00182, EC 3.2.2.4). Catalysed by AMP nucleosidase: SFy_2929; pyrimidine/purine-5'-nucleotide nucleosidase: SFy_3995.
  Adenine => Hypoxanthine. Adenine + H2O <=> Hypoxanthine + Ammonia (R01244, EC 3.5.4.2). Catalysed by adenine deaminase: SFy_5414.
  Hypoxanthine => IMP. IMP + Diphosphate <=> Hypoxanthine + 5-Phospho-alpha-D-ribose 1-diphosphate (R01132, EC 2.4.2.8). Catalysed by hypoxanthine phosphoribosyltransferase: SFy_0159.
  Adenine <=> Deoxyadenosine. Deoxyadenosine + Orthophosphate <=> Adenine + 2-Deoxy-D-ribose 1-phosphate (R02557, EC 2.4.2.1). Catalysed by purine-nucleoside phosphorylase: SFy_6341.
  dAMP <=> dADP. ATP + dAMP <=> ADP + dADP (R01547, EC 2.7.4.3). Catalysed by adenylate kinase: SFy_0530.
  dAMP <=> Deoxyadenosine. dAMP + H2O <=> Deoxyadenosine + Orthophosphate (R02088, EC 3.1.3.5, 3.1.3.89). Catalysed by 5'-nucleotidase: SFy_0839; 5'/3'-nucleotidase: SFy_3938; 5'-deoxynucleotidase: SFy_3366; 5'-nucleotidase / UDP-sugar diphosphatase: SFy_0538.
  Deoxyadenosine => Deoxyinosine. Deoxyadenosine + H2O <=> Deoxyinosine + Ammonia (R02556, EC 3.5.4.4). Catalysed by adenosine deaminase: SFy_2355.
  Deoxyinosine <=> Hypoxanthine. Deoxyinosine + Orthophosphate <=> Hypoxanthine + 2-Deoxy-D-ribose 1-phosphate (R02748, EC 2.4.2.1). Catalysed by purine-nucleoside phosphorylase: SFy_6341.
  AMP <=> Adenine. AMP + Diphosphate <=> Adenine + 5-Phospho-alpha-D-ribose 1-diphosphate (R00190, EC 2.4.2.7). Catalysed by adenine phosphoribosyltransferase: SFy_0523.
  Inosine <=> IMP. ATP + Inosine <=> ADP + IMP (R01131, EC 2.7.1.73). Catalysed by inosine kinase: SFy_0534.
  Adenosine <=> Adenine. Adenosine + Orthophosphate <=> Adenine + alpha-D-Ribose 1-phosphate (R01561, EC 2.4.2.1). Catalysed by purine-nucleoside phosphorylase: SFy_6341; purine-nucleoside/S-methyl-5'-thioadenosine phosphorylase / adenosine deaminase: SFy_3769; purine/pyrimidine-nucleoside phosphorylase: SFy_0409.
  Xanthine => Xanthosine 5'-phosphate. Xanthosine 5'-phosphate + Diphosphate <=> Xanthine + 5-Phospho-alpha-D-ribose 1-diphosphate (R02142, EC 2.4.2.22, 2.4.2.8). Catalysed by hypoxanthine phosphoribosyltransferase: SFy_0159; xanthine phosphoribosyltransferase: SFy_0386.
  Xanthosine 5'-phosphate => Xanthosine. Xanthosine 5'-phosphate + H2O <=> Xanthosine + Orthophosphate (R02719, EC 3.1.3.5). Catalysed by 5'-nucleotidase: SFy_0839; 5'/3'-nucleotidase: SFy_3938; 5'-nucleotidase / UDP-sugar diphosphatase: SFy_0538.
  Xanthosine <=> Xanthine. Xanthosine + Orthophosphate <=> Xanthine + alpha-D-Ribose 1-phosphate (R02297, EC 2.4.2.1). Catalysed by purine-nucleoside phosphorylase: SFy_6341; purine/pyrimidine-nucleoside phosphorylase: SFy_0409.
  Allantoate => (S)-Ureidoglycine. Allantoate + H2O <=> (S)-Ureidoglycine + Ammonia + CO2 (R02423, EC 3.5.3.9). Catalysed by allantoate deiminase: SFy_0573.
  (S)-Ureidoglycine => (S)-Ureidoglycolate. (S)-Ureidoglycine + H2O <=> (S)-Ureidoglycolate + Ammonia (R05554, EC 3.5.3.26). Catalysed by (S)-ureidoglycine aminohydrolase: SFy_0572.
  (S)-Ureidoglycolate <=> Urea + Glyoxylate. (S)-Ureidoglycolate <=> Glyoxylate + Urea (R00776, EC 4.3.2.3). Catalysed by ureidoglycolate lyase: SFy_0563.
  Carbamoyl phosphate => HCO3- + Ammonia. ATP + Ammonia + HCO3- <=> ADP + Carbamoyl phosphate + H2O (R00150, EC 2.7.2.2). Catalysed by carbamate kinase: SFy_0575.
  P1,P4-Bis(5'-adenosyl)tetraphosphate => ADP. P1,P4-Bis(5'-adenosyl)tetraphosphate + H2O <=> 2 ADP (R00125, EC 3.6.1.41). Catalysed by bis(5'-nucleosyl)-tetraphosphatase (symmetrical): SFy_0061.
  ATP => AMP. ATP + H2O <=> AMP + Diphosphate (R00087, EC 3.6.1.9). Catalysed by nucleoside triphosphate diphosphatase: SFy_3980.
  ATP => 3',5'-Cyclic AMP. ATP <=> 3',5'-Cyclic AMP + Diphosphate (R00089, EC 4.6.1.1). Catalysed by adenylate cyclase, class 1: SFy_5536.
  3',5'-Cyclic AMP => AMP. 3',5'-Cyclic AMP + H2O <=> AMP (R00191, EC 3.1.4.53). Catalysed by 3',5'-cyclic-AMP phosphodiesterase: SFy_4384.
  ATP => dATP. ATP + Formate <=> dATP + CO2 + H2O (R11634, EC 1.1.98.6). Catalysed by ribonucleoside-triphosphate reductase (formate): SFy_6101.
  GMP => IMP. IMP + Ammonia + NADP+ <=> GMP + NADPH + H+ (R01134, EC 1.7.1.7). Catalysed by GMP reductase: SFy_0127.
  GMP <=> Guanosine. ATP + Guanosine <=> ADP + GMP (R01228, EC 2.7.1.73). Catalysed by inosine kinase: SFy_0534.
  Guanine => GMP. GMP + Diphosphate <=> Guanine + 5-Phospho-alpha-D-ribose 1-diphosphate (R01229, EC 2.4.2.22, 2.4.2.8). Catalysed by hypoxanthine phosphoribosyltransferase: SFy_0159; xanthine phosphoribosyltransferase: SFy_0386.
  dGTP => dGMP. dGTP + H2O <=> dGMP + Diphosphate (R01855, EC 3.6.1.-). Catalysed by XTP/dITP diphosphohydrolase: SFy_4190.
  dGMP <=> Deoxyguanosine. dGMP + H2O <=> Deoxyguanosine + Orthophosphate (R01968, EC 3.1.3.5, 3.1.3.89). Catalysed by 5'-nucleotidase: SFy_0839; 5'/3'-nucleotidase: SFy_3938; 5'-deoxynucleotidase: SFy_3366; 5'-nucleotidase / UDP-sugar diphosphatase: SFy_0538.
  dGMP <=> dGDP. ATP + dGMP <=> ADP + dGDP (R02090, EC 2.7.4.8). Catalysed by guanylate kinase: SFy_5255.
  N6-Succino-2-amino-2'-deoxyadenylate => dZMP. N6-Succino-2-amino-2'-deoxyadenylate <=> dZMP + Fumarate (R12851, EC 4.3.2.2). Catalysed by adenylosuccinate lyase: SFy_1662.
  dZMP => dZDP. dZMP + ATP <=> dZDP + ADP (R12852, EC 2.7.4.8). Catalysed by guanylate kinase: SFy_5255.
  dZDP => dZTP. dZDP + ATP <=> dZTP + ADP (R12853, EC 2.7.4.6). Catalysed by nucleoside-diphosphate kinase: SFy_3645.
  Deoxyguanosine <=> Guanine. Deoxyguanosine + Orthophosphate <=> Guanine + 2-Deoxy-D-ribose 1-phosphate (R01969, EC 2.4.2.1). Catalysed by purine-nucleoside phosphorylase: SFy_6341.
  dGTP => Deoxyguanosine. dGTP + H2O <=> Deoxyguanosine + Triphosphate (R01856, EC 3.1.5.1). Catalysed by dGTPase: SFy_0201.
  GTP => GMP. GTP + H2O <=> GMP + Diphosphate (R00426, EC 3.6.1.9). Catalysed by nucleoside triphosphate diphosphatase: SFy_3980.
  GTP => Guanosine 3'-diphosphate 5'-triphosphate. ATP + GTP <=> AMP + Guanosine 3'-diphosphate 5'-triphosphate (R00429, EC 2.7.6.5). Catalysed by GTP pyrophosphokinase: SFy_3981; GTP diphosphokinase / guanosine-3',5'-bis(diphosphate) 3'-diphosphatase: SFy_5257.
  Guanosine 3',5'-bis(diphosphate) <=> GDP. Guanosine 3',5'-bis(diphosphate) + H2O <=> GDP + Diphosphate (R00336, EC 3.1.7.2). Catalysed by GTP diphosphokinase / guanosine-3',5'-bis(diphosphate) 3'-diphosphatase: SFy_5257.
  GTP => 3',5'-Cyclic GMP. GTP <=> 3',5'-Cyclic GMP + Diphosphate (R00434, EC 4.6.1.1). Catalysed by adenylate cyclase, class 1: SFy_5536.
  GTP => dGTP. GTP + Formate <=> dGTP + CO2 + H2O (R11633, EC 1.1.98.6). Catalysed by ribonucleoside-triphosphate reductase (formate): SFy_6101.
  ITP => IDP. ITP + H2O <=> IDP + Orthophosphate (R00719, EC 3.6.1.73). Catalysed by inosine/xanthosine triphosphatase: SFy_6356.
  IDP <=> ITP. ATP + IDP <=> ADP + ITP (R00722, EC 2.7.4.6). Catalysed by nucleoside-diphosphate kinase: SFy_3645.
  ITP => IMP. ITP + H2O <=> IMP + Diphosphate (R00720, EC 3.6.1.66). Catalysed by XTP/dITP diphosphohydrolase: SFy_4190; nucleoside triphosphate diphosphatase: SFy_3980.
  ADP-ribose => D-Ribose 5-phosphate. ADP-ribose + H2O <=> AMP + D-Ribose 5-phosphate (R01054, EC 3.6.1.13, 3.6.1.-). Catalysed by ADP-ribose diphosphatase: SFy_4387; ADP compounds hydrolase: SFy_4854.
  alpha-D-Ribose 1-phosphate <=> D-Ribose 5-phosphate (R01057, EC 5.4.2.2). Catalysed by phosphoglucomutase: SFy_0818.
  XTP => Xanthosine 5'-phosphate. XTP + H2O <=> Xanthosine 5'-phosphate + Diphosphate (R02720, EC 3.6.1.66). Catalysed by XTP/dITP diphosphohydrolase: SFy_4190.
  dIDP <=> dITP. ATP + dIDP <=> ADP + dITP (R03530, EC 2.7.4.6). Catalysed by nucleoside-diphosphate kinase: SFy_3645.
  dITP => 2'-Deoxyinosine 5'-phosphate. dITP + H2O <=> 2'-Deoxyinosine 5'-phosphate + Diphosphate (R03531, EC 3.6.1.66). Catalysed by XTP/dITP diphosphohydrolase: SFy_4190.
  2',3'-Cyclic AMP => 3'-AMP. 2',3'-Cyclic AMP + H2O <=> 3'-AMP (R03537, EC 3.1.4.16). Catalysed by 2',3'-cyclic-nucleotide 2'-phosphodiesterase / 3'-nucleotidase: SFy_6134.
  3'-AMP => Adenosine. 3'-AMP + H2O <=> Adenosine + Orthophosphate (R01562, EC 3.1.3.6). Catalysed by 2',3'-cyclic-nucleotide 2'-phosphodiesterase / 3'-nucleotidase: SFy_6134; 5'/3'-nucleotidase: SFy_3938.
  2',3'-Cyclic GMP => Guanosine 3'-phosphate. 2',3'-Cyclic GMP + H2O <=> Guanosine 3'-phosphate (R05135, EC 3.1.4.16). Catalysed by 2',3'-cyclic-nucleotide 2'-phosphodiesterase / 3'-nucleotidase: SFy_6134.
  Guanosine 3'-phosphate => Guanosine. Guanosine 3'-phosphate + H2O <=> Guanosine + Orthophosphate (R02148, EC 3.1.3.6). Catalysed by 2',3'-cyclic-nucleotide 2'-phosphodiesterase / 3'-nucleotidase: SFy_6134; 5'/3'-nucleotidase: SFy_3938.
  Sulfate => Adenylyl sulfate. ATP + Sulfate <=> Diphosphate + Adenylyl sulfate (R00529, EC 2.7.7.4). Catalysed by sulfate adenylyltransferase subunit 1: SFy_3945; sulfate adenylyltransferase subunit 2: SFy_3947.
  Adenylyl sulfate => 3'-Phosphoadenylyl sulfate. ATP + Adenylyl sulfate <=> ADP + 3'-Phosphoadenylyl sulfate (R00509, EC 2.7.1.25). Catalysed by adenylylsulfate kinase: SFy_3944.

The pathway described above: Purine metabolism - Shigella flexneri 2003036
KEGG pathway sfn00230
Class: Metabolism > Nucleotide metabolism

Modules complete in this genome
  De novo purine biosynthesis, PRPP + glutamine => IMP (M00048)
  Adenine ribonucleotide biosynthesis, IMP => ADP,ATP (M00049)
  Guanine ribonucleotide biosynthesis, IMP => GDP,GTP (M00050)
  Deoxyribonucleotide biosynthesis, ADP/GDP/CDP/UDP => dATP/dGTP/dCTP/dUTP (M00053)
  PRPP biosynthesis, ribose-5P => PRPP (M00005)
  Adenine ribonucleotide degradation, AMP => Urate (M00958)
